Pathway: Biosynthesis of secondary metabolites - Staphylococcus aureus RF122 (part 2 of 2)
KEGG pathway sab01110
Organism: Staphylococcus aureus RF122 (Prokaryotes > Bacteria > Bacilli > Staphylococcus)
The steps and any description are KEGG's general ones. This genome's genes are matched to them by orthology.

Further reactions
- L-Arogenate <=> L-Phenylalanine. L-Arogenate <=> L-Phenylalanine + H2O + CO2 (R00691, EC 4.2.1.51). Catalysed by prephenate dehydratase: SAB1852.
- trans,trans-Farnesyl diphosphate <=> di-trans,poly-cis-Undecaprenyl diphosphate. trans,trans-Farnesyl diphosphate + 8 Isopentenyl diphosphate <=> di-trans,poly-cis-Undecaprenyl diphosphate + 8 Diphosphate (R06447, EC 2.5.1.31). Catalysed by undecaprenyl diphosphate synthase: uppS (SAB1122).
- trans,trans-Farnesyl diphosphate <=> all-trans-Heptaprenyl diphosphate. trans,trans-Farnesyl diphosphate + 4 Isopentenyl diphosphate <=> all-trans-Heptaprenyl diphosphate + 4 Diphosphate (R09247, EC 2.5.1.30). Catalysed by heptaprenyl diphosphate synthase component 1: SAB1334c; heptaprenyl diphosphate synthase component 2: SAB1332c.
- Acyl-carrier protein + Malonyl-CoA <=> Malonyl-[acyl-carrier protein]. Malonyl-CoA + Acyl-carrier protein <=> CoA + Malonyl-[acyl-carrier protein] (R01626, EC 2.3.1.39). Catalysed by [acyl-carrier-protein] S-malonyltransferase: fabD (SAB1094).
- Acetyl-CoA <=> Malonyl-CoA. ATP + Acetyl-CoA + HCO3- <=> ADP + Orthophosphate + Malonyl-CoA (R00742, EC 6.4.1.2). Catalysed by acetyl-CoA carboxylase, biotin carboxylase subunit: accC (SAB1399c), accC (SAB1477c); acetyl-CoA carboxylase carboxyl transferase subunit alpha: accA (SAB1558c); acetyl-CoA carboxylase carboxyl transferase subunit beta: accD (SAB1559c); acetyl-CoA carboxylase biotin carboxyl carrier protein: accB (SAB1400c), accB (SAB1478c).
- Acetaldehyde <=> Acetate. Acetaldehyde + NAD+ + H2O <=> Acetate + NADH + H+ (R00710, EC 1.2.1.3). Catalysed by aldehyde dehydrogenase (NAD+): aldA (SAB0108), SAB2006c.
- Acetate <=> Acetyl-CoA. ATP + Acetate + CoA <=> AMP + Diphosphate + Acetyl-CoA (R00235, EC 6.2.1.1). Catalysed by acetyl-CoA synthetase: acsA (SAB1593c), SAB2482c.
- Propanoyl-CoA + Acetyl-CoA <=> 2-Methylacetoacetyl-CoA. Propanoyl-CoA + Acetyl-CoA <=> CoA + 2-Methylacetoacetyl-CoA (R00927, EC 2.3.1.16). Catalysed by acetyl-CoA acyltransferase: SAB0170c.
- Malonyl-CoA <=> Dodecanoyl-[acyl-carrier protein]. Malonyl-CoA + Acetyl-CoA <=> Dodecanoyl-[acyl-carrier protein] (R11671). Catalysed by 3-oxoacyl-[acyl-carrier protein] reductase: fabG (SAB1095); enoyl-[acyl-carrier protein] reductase I: fabI (SAB0877); [acyl-carrier-protein] S-malonyltransferase: fabD.
- Oxaloacetate <=> Phosphoenolpyruvate. ATP + Oxaloacetate <=> ADP + Phosphoenolpyruvate + CO2 (R00341, EC 4.1.1.49). Catalysed by phosphoenolpyruvate carboxykinase (ATP): pckA (SAB1646).
- Phosphoenolpyruvate + Glycerone <=> Pyruvate + Glycerone phosphate (R01012, EC 2.7.1.121). Catalysed by phosphoenolpyruvate---glycerone phosphotransferase subunit DhaK: SAB0599.
- sn-Glycerol 1-phosphate <=> Heptaprenylglyceryl phosphate. sn-Glycerol 1-phosphate + all-trans-Heptaprenyl diphosphate <=> Heptaprenylglyceryl phosphate + Diphosphate (R12699, EC 2.5.1.-). Catalysed by heptaprenylglyceryl phosphate synthase: SAB1841c.
- Heptaprenylglycerol <=> Diacetylheptaprenylglycerol. Heptaprenylglycerol + 2 Acetyl-CoA <=> Diacetylheptaprenylglycerol + 2 CoA (R12701, EC 2.3.1.-). Catalysed by heptaprenylglycerol acetyltransferase: SAB0715.
- Pyruvate <=> Phosphoenolpyruvate. ATP + Pyruvate <=> ADP + Phosphoenolpyruvate (R00200, EC 2.7.1.40). Catalysed by pyruvate kinase: pyk (SAB1556c).
- Pyruvate <=> Acetyl-CoA. Pyruvate + CoA + NAD+ <=> Acetyl-CoA + CO2 + NADH + H+ (R00209, EC 1.2.1.104). Catalysed by pyruvate dehydrogenase E1 component subunit alpha: pdhA (SAB0959); pyruvate dehydrogenase E1 component subunit beta: pdhB (SAB0960); dihydrolipoyl dehydrogenase: pdhD, SAB1391c; pyruvate dehydrogenase E2 component (dihydrolipoyllysine-residue acetyltransferase): pdhC (SAB0961).
- Pyruvate <=> Acetyl-CoA. 2 Reduced ferredoxin + Acetyl-CoA + CO2 + 2 H+ <=> 2 Oxidized ferredoxin + Pyruvate + CoA (R01196, EC 1.2.7.11). Catalysed by 2-oxoglutarate/2-oxoacid ferredoxin oxidoreductase subunit alpha: SAB1151; 2-oxoglutarate/2-oxoacid ferredoxin oxidoreductase subunit beta: SAB1152.
- L-Tyrosine <=> 3-(4-Hydroxyphenyl)pyruvate. L-Tyrosine + 2-Oxoglutarate <=> 3-(4-Hydroxyphenyl)pyruvate + L-Glutamate (R00734, EC 2.6.1.9). Catalysed by histidinol-phosphate aminotransferase: SAB0673.
- Dimethylallyl diphosphate <=> tRNA containing 6-isopentenyladenosine. Dimethylallyl diphosphate + tRNA adenine <=> Diphosphate + tRNA containing 6-isopentenyladenosine (R01122, EC 2.5.1.75). Catalysed by tRNA dimethylallyltransferase: SAB1164.
- (S)-2-Acetolactate <=> (R)-Acetoin. (S)-2-Acetolactate <=> (R)-Acetoin + CO2 (R02948, EC 4.1.1.5). Catalysed by acetolactate decarboxylase: SAB2086c, SAB2474c.
- Diacetyl <=> (S)-Acetoin. Diacetyl + NADH + H+ <=> (S)-Acetoin + NAD+ (R09078, EC 1.1.1.304). Catalysed by meso-butanediol dehydrogenase / (S,S)-butanediol dehydrogenase / diacetyl reductase: SAB0066; meso-butanediol dehydrogenase / (S,S)-butanediol dehydrogenase / diacetyl reductase: SAB2355c.
- 2-Oxoglutarate <=> Succinyl-CoA. 2 Reduced ferredoxin + Succinyl-CoA + CO2 + 2 H+ <=> 2 Oxidized ferredoxin + 2-Oxoglutarate + CoA (R01197, EC 1.2.7.11, 1.2.7.3). Catalysed by 2-oxoglutarate/2-oxoacid ferredoxin oxidoreductase subunit alpha: SAB1151; 2-oxoglutarate/2-oxoacid ferredoxin oxidoreductase subunit beta: SAB1152.
- 2-Oxoglutarate <=> Succinyl-CoA. 2-Oxoglutarate + CoA + NAD+ <=> Succinyl-CoA + CO2 + NADH + H+ (R08549, EC 1.2.1.105). Catalysed by 2-oxoglutarate dehydrogenase E1 component: odhA (SAB1269c); dihydrolipoyl dehydrogenase: pdhD, SAB1391c; 2-oxoglutarate dehydrogenase E2 component (dihydrolipoamide succinyltransferase): odhB (SAB1268c).
- L-Glutamate <=> 2-Oxoglutarate. 2 L-Glutamate + NADP+ <=> L-Glutamine + 2-Oxoglutarate + NADPH + H+ (R00114, EC 1.4.1.13). Catalysed by glutamate synthase (NADPH) large chain: gltA (SAB0421); glutamate synthase (NADPH) small chain: gltB (SAB0422).
- L-Glutamate <=> N-Acetyl-L-glutamate. Acetyl-CoA + L-Glutamate <=> CoA + N-Acetyl-L-glutamate (R00259, EC 2.3.1.1). Catalysed by glutamate N-acetyltransferase / amino-acid N-acetyltransferase: SAB0123c.
- N-Acetyl-L-glutamate <=> N-Acetyl-L-glutamate 5-phosphate. ATP + N-Acetyl-L-glutamate <=> ADP + N-Acetyl-L-glutamate 5-phosphate (R02649, EC 2.7.2.8). Catalysed by acetylglutamate kinase: SAB0122c.
- Uroporphyrinogen I <=> Coproporphyrinogen I. Uroporphyrinogen I <=> Coproporphyrinogen I + 4 CO2 (R04972, EC 4.1.1.37). Catalysed by uroporphyrinogen decarboxylase: hemE.
- Coproporphyrinogen III <=> Coproporphyrin III. Coproporphyrinogen III + 3 Oxygen <=> Coproporphyrin III + 3 Hydrogen peroxide (R04178, EC 1.3.3.15). Catalysed by protoporphyrinogen/coproporphyrinogen III oxidase: hemY.
- Heme <=> Heme O. Heme + H2O + trans,trans-Farnesyl diphosphate <=> Heme O + Diphosphate (R07411, EC 2.5.1.141). Catalysed by heme o synthase: ctaB (SAB0981).
- Heme O <=> Heme A. Heme O + H2O + 2 Acceptor <=> Heme A + 2 Reduced acceptor (R07412, EC 1.17.99.9). Catalysed by heme a synthase: ctaA (SAB0980c).
- Heme <=> 5-Oxo-delta-bilirubin. Heme + 5 Reduced acceptor + 4 Oxygen <=> 5-Oxo-delta-bilirubin + Fe2+ + Formaldehyde + 5 Acceptor + 4 H2O (R10468, EC 1.14.99.48). Catalysed by heme oxygenase (staphylobilin-producing): SAB1000.
- 3-Phospho-D-glycerate <=> 3-Phospho-D-glyceroyl phosphate. ATP + 3-Phospho-D-glycerate <=> ADP + 3-Phospho-D-glyceroyl phosphate (R01512, EC 2.7.2.3). Catalysed by phosphoglycerate kinase: pgk (SAB0729).
- 3-Phospho-D-glycerate <=> 3-Phosphonooxypyruvate. 3-Phospho-D-glycerate + NAD+ <=> 3-Phosphonooxypyruvate + NADH + H+ (R01513, EC 1.1.1.95). Catalysed by D-3-phosphoglycerate dehydrogenase / 2-oxoglutarate reductase: SAB1582.
- L-Serine <=> Pyruvate. L-Serine <=> Pyruvate + Ammonia (R00220, EC 4.3.1.17, 4.3.1.19). Catalysed by L-serine dehydratase: SAB2404c, SAB2405c; threonine dehydratase: tdcB (SAB1303c), ilvA (SAB1946).
- L-Cystathionine <=> L-Cysteine. L-Cystathionine + H2O <=> L-Cysteine + Ammonia + 2-Oxobutanoate (R01001, EC 4.4.1.1). Catalysed by cystathionine gamma-lyase / homocysteine desulfhydrase: SAB0410.
- L-Cystathionine <=> L-Homocysteine. L-Cystathionine + H2O <=> L-Homocysteine + Ammonia + Pyruvate (R01286, EC 4.4.1.13). Catalysed by cysteine-S-conjugate beta-lyase: SAB0308c.
- L-Homocysteine <=> L-Methionine. 5-Methyltetrahydrofolate + L-Homocysteine <=> Tetrahydrofolate + L-Methionine (R00946, EC 2.1.1.13). Catalysed by methionine synthase / methylenetetrahydrofolate reductase (NADH): metE2 (SAB0307c).
- 2-(2'-Methylthio)ethylmalic acid <=> 3-(2'-Methylthio)ethylmalic acid (R08620, EC 4.2.1.170). Catalysed by 3-isopropylmalate/(R)-2-methylmalate dehydratase large subunit: leuC.
- 2-Oxo-5-methylthiopentanoic acid <=> Homomethionine. 2-Oxo-5-methylthiopentanoic acid + L-Amino acid <=> Homomethionine + 2-Oxo acid (R08622, EC 2.6.1.-). Catalysed by branched-chain amino acid aminotransferase: SAB0505.
- L-Homocysteine <=> L-Methionine. 5-Methyltetrahydropteroyltri-L-glutamate + L-Homocysteine <=> Tetrahydropteroyltri-L-glutamate + L-Methionine (R04405, EC 2.1.1.14). Catalysed by 5-methyltetrahydropteroyltriglutamate--homocysteine methyltransferase: metE1 (SAB0306c).
- D-Glycerate <=> 2-Phospho-D-glycerate. D-Glycerate + ATP <=> 2-Phospho-D-glycerate + ADP (R08572, EC 2.7.1.165). Catalysed by glycerate 2-kinase: SAB0694, SAB2314.
- 2-Phospho-D-glycerate <=> Phosphoenolpyruvate. 2-Phospho-D-glycerate <=> Phosphoenolpyruvate + H2O (R00658, EC 4.2.1.11). Catalysed by enolase 1/2/3: eno (SAB0732).
- 2-Phospho-D-glycerate <=> 3-Phospho-D-glycerate (R01518, EC 5.4.2.11, 5.4.2.12). Catalysed by 2,3-bisphosphoglycerate-dependent phosphoglycerate mutase: SAB0326, SAB2296c; 2,3-bisphosphoglycerate-independent phosphoglycerate mutase: pgm (SAB0731).
- Ammonia <=> Carbamoyl phosphate. ATP + Ammonia + HCO3- <=> ADP + Carbamoyl phosphate + H2O (R00150, EC 2.7.2.2). Catalysed by carbamate kinase: SAB1034, arcC (SAB2507c).
- Ammonia <=> L-Glutamine. L-Glutamine + H2O <=> L-Glutamate + Ammonia (R00256, EC 3.5.1.2, 6.3.5.5). Catalysed by carbamoyl-phosphate synthase large subunit: pyrAB; carbamoyl-phosphate synthase small subunit: pyrAA; phosphoribosylformylglycinamidine synthase subunit PurQ / glutaminase: purQ (SAB0935).
- L-Proline <=> (S)-1-Pyrroline-5-carboxylate. L-Proline + NAD+ <=> (S)-1-Pyrroline-5-carboxylate + NADH + H+ (R01248, EC 1.5.1.2). Catalysed by pyrroline-5-carboxylate reductase: SAB1364.
- L-Proline <=> (S)-1-Pyrroline-5-carboxylate. L-Proline + NADP+ <=> (S)-1-Pyrroline-5-carboxylate + NADPH + H+ (R01251, EC 1.5.1.2). Catalysed by pyrroline-5-carboxylate reductase: SAB1364.
- L-Proline <=> (S)-1-Pyrroline-5-carboxylate. L-Proline + Quinone <=> (S)-1-Pyrroline-5-carboxylate + Hydroquinone (R01253, EC 1.5.5.2). Catalysed by proline dehydrogenase: SAB1624.
- ATP + Glycerol <=> ADP + sn-Glycerol 3-phosphate (R00847, EC 2.7.1.30). Catalysed by glycerol kinase: glpK (SAB1161).
- Links D-Glyceraldehyde and D-Glycerate. D-Glyceraldehyde + NAD+ + H2O <=> D-Glycerate + NADH + H+ (R01752, EC 1.2.1.3). Catalysed by aldehyde dehydrogenase (NAD+): aldA, SAB2006c.
- Links Triacylglycerol and 1,2-Diacyl-sn-glycerol. Triacylglycerol + H2O <=> 1,2-Diacyl-sn-glycerol + Fatty acid (R02250, EC 3.1.1.3). Catalysed by triacylglycerol lipase: geh (SAB0257), lip (SAB2546c).
- Phosphatidate <=> CDP-diacylglycerol. CTP + Phosphatidate <=> Diphosphate + CDP-diacylglycerol (R01799, EC 2.7.7.41). Catalysed by phosphatidate cytidylyltransferase: cdsA (SAB1123).
- Phosphatidate <=> 1-Acyl-sn-glycerol 3-phosphate. Phosphatidate + CoA <=> 1-Acyl-sn-glycerol 3-phosphate + Acyl-CoA (R02241, EC 2.3.1.51). Catalysed by 1-acyl-sn-glycerol-3-phosphate acyltransferase: SAB1585c.
- Phosphatidylcholine <=> 1,2-Diacyl-sn-glycerol. Phosphatidylcholine + H2O <=> 1,2-Diacyl-sn-glycerol + Choline phosphate (R01312, EC 3.1.4.3). Catalysed by phospholipase C: SAB1874.
- 1,2-Diacyl-sn-glycerol <=> Phosphatidate. ATP + 1,2-Diacyl-sn-glycerol <=> ADP + Phosphatidate (R02240, EC 2.7.1.107). Catalysed by diacylglycerol kinase (ATP): SAB1830c.
- Phosphatidylethanolamine <=> 1,2-Diacyl-sn-glycerol. Phosphatidylethanolamine + H2O <=> 1,2-Diacyl-sn-glycerol + Ethanolamine phosphate (R02052, EC 3.1.4.3). Catalysed by phospholipase C: SAB1874.
- ADP <=> ATP. ATP + NDP <=> ADP + Nucleoside triphosphate (R00331, EC 2.7.4.6). Catalysed by nucleoside-diphosphate kinase: SAB1331c.
- L-Ornithine <=> L-Glutamate 5-semialdehyde. L-Ornithine + 2-Oxoglutarate <=> L-Glutamate 5-semialdehyde + L-Glutamate (R00667, EC 2.6.1.13). Catalysed by ornithine--oxo-acid transaminase: SAB0125c, rocD (SAB0824).
- sn-Glycerol 3-phosphate <=> Glycerone phosphate. sn-Glycerol 3-phosphate + NAD+ <=> Glycerone phosphate + NADH + H+ (R00842, EC 1.1.1.94). Catalysed by glycerol-3-phosphate dehydrogenase (NAD(P)+): gpsA (SAB1336c).
- sn-Glycerol 3-phosphate <=> Glycerone phosphate. sn-Glycerol 3-phosphate + NADP+ <=> Glycerone phosphate + NADPH + H+ (R00844, EC 1.1.1.94). Catalysed by glycerol-3-phosphate dehydrogenase (NAD(P)+): gpsA.
- sn-Glycerol 3-phosphate <=> Glycerone phosphate. sn-Glycerol 3-phosphate + FAD <=> Glycerone phosphate + FADH2 (R00848, EC 1.1.5.3). Catalysed by glycerol-3-phosphate dehydrogenase: glpD (SAB1162).
- sn-Glycerol 3-phosphate <=> 1-Acyl-sn-glycerol 3-phosphate. Acyl phosphate + sn-Glycerol 3-phosphate <=> 1-Acyl-sn-glycerol 3-phosphate + Orthophosphate (R12241, EC 2.3.1.275). Catalysed by acyl phosphate:glycerol-3-phosphate acyltransferase: SAB1210c.
- D-Ribulose 5-phosphate <=> D-Xylulose 5-phosphate (R01529, EC 5.1.3.1). Catalysed by ribulose-phosphate 3-epimerase: SAB1086.
- 2-Polyprenyl-6-methoxy-1,4-benzoquinone <=> 2-Polyprenyl-3-methyl-6-methoxy-1,4-benzoquinone. 2-Polyprenyl-6-methoxy-1,4-benzoquinone + S-Adenosyl-L-methionine <=> 2-Polyprenyl-3-methyl-6-methoxy-1,4-benzoquinone + S-Adenosyl-L-homocysteine (R08774). Catalysed by demethylmenaquinone methyltransferase / 2-methoxy-6-polyprenyl-1,4-benzoquinol methylase: SAB1333c.
- D-Fructose 6-phosphate <=> D-Fructose 1,6-bisphosphate. ATP + D-Fructose 6-phosphate <=> ADP + D-Fructose 1,6-bisphosphate (R00756, EC 2.7.1.11). Catalysed by 6-phosphofructokinase 1: pfkA (SAB1557c).
- D-Fructose 1,6-bisphosphate <=> Glycerone phosphate + D-Glyceraldehyde 3-phosphate (R01068, EC 4.1.2.13). Catalysed by fructose-bisphosphate aldolase, class I: fda (SAB2479); fructose-bisphosphate aldolase, class II: SAB2009c.
- D-Glyceraldehyde 3-phosphate <=> Glycerone phosphate (R01015, EC 5.3.1.1). Catalysed by triosephosphate isomerase (TIM): tpiA (SAB0730).
- D-Glyceraldehyde 3-phosphate <=> 3-Phospho-D-glyceroyl phosphate. D-Glyceraldehyde 3-phosphate + Orthophosphate + NAD+ <=> 3-Phospho-D-glyceroyl phosphate + NADH + H+ (R01061, EC 1.2.1.12, 1.2.1.59). Catalysed by glyceraldehyde 3-phosphate dehydrogenase (phosphorylating): gap (SAB0728); glyceraldehyde-3-phosphate dehydrogenase (NAD(P)+) (phosphorylating): gap (SAB1546c).
- D-Glyceraldehyde 3-phosphate <=> 3-Phospho-D-glyceroyl phosphate. D-Glyceraldehyde 3-phosphate + Orthophosphate + NADP+ <=> 3-Phospho-D-glyceroyl phosphate + NADPH + H+ (R01063, EC 1.2.1.59). Catalysed by glyceraldehyde-3-phosphate dehydrogenase (NAD(P)+) (phosphorylating): gap.
- D-Glyceraldehyde 3-phosphate + D-Fructose 6-phosphate <=> D-Erythrose 4-phosphate + D-Xylulose 5-phosphate. D-Fructose 6-phosphate + D-Glyceraldehyde 3-phosphate <=> D-Erythrose 4-phosphate + D-Xylulose 5-phosphate (R01067, EC 2.2.1.1). Catalysed by transketolase: SAB1200.
- D-Glyceraldehyde 3-phosphate + Sedoheptulose 7-phosphate <=> D-Xylulose 5-phosphate + D-Ribose 5-phosphate. Sedoheptulose 7-phosphate + D-Glyceraldehyde 3-phosphate <=> D-Ribose 5-phosphate + D-Xylulose 5-phosphate (R01641, EC 2.2.1.1). Catalysed by transketolase: SAB1200.
- D-Ribose 5-phosphate <=> 5-Phospho-alpha-D-ribose 1-diphosphate. ATP + D-Ribose 5-phosphate <=> AMP + 5-Phospho-alpha-D-ribose 1-diphosphate (R01049, EC 2.7.6.1). Catalysed by ribose-phosphate pyrophosphokinase: prs (SAB0449).
- D-Ribose 5-phosphate <=> D-Ribulose 5-phosphate (R01056, EC 5.3.1.6). Catalysed by ribose 5-phosphate isomerase A: SAB2213c.
- D-Glyceraldehyde 3-phosphate + Sedoheptulose 7-phosphate <=> D-Erythrose 4-phosphate + D-Fructose 6-phosphate. Sedoheptulose 7-phosphate + D-Glyceraldehyde 3-phosphate <=> D-Erythrose 4-phosphate + D-Fructose 6-phosphate (R08575, EC 2.2.1.2). Catalysed by transaldolase: SAB1639c.
- D-Fructose 6-phosphate <=> D-Fructose 1,6-bisphosphate. D-Fructose 1,6-bisphosphate + H2O <=> D-Fructose 6-phosphate + Orthophosphate (R00762, EC 3.1.3.11). Catalysed by fructose-1,6-bisphosphatase III: SAB2390.
- 2-Oxoadipate <=> Glutaryl-CoA. 2-Oxoadipate + CoA + NAD+ <=> Glutaryl-CoA + CO2 + NADH + H+ (R01933, EC 1.2.1.-). Catalysed by dihydrolipoyl dehydrogenase: pdhD, SAB1391c; 2-oxoglutarate dehydrogenase E2 component (dihydrolipoamide succinyltransferase): odhB.
- Indole <=> L-Tryptophan. L-Serine + Indole <=> L-Tryptophan + H2O (R00674, EC 4.2.1.20). Catalysed by tryptophan synthase alpha chain: trpA; tryptophan synthase beta chain: trpB.
- 2,3,4,5-Tetrahydrodipicolinate <=> N-Acetyl-L-2-amino-6-oxopimelate. 2,3,4,5-Tetrahydrodipicolinate + Acetyl-CoA + H2O <=> N-Acetyl-L-2-amino-6-oxopimelate + CoA (R04364, EC 2.3.1.89). Catalysed by tetrahydrodipicolinate N-acetyltransferase: dapD (SAB1252).
- L-Arginine <=> Urea + L-Ornithine. L-Arginine + H2O <=> L-Ornithine + Urea (R00551, EC 3.5.3.1). Catalysed by arginase: rocF (SAB2044c).
- L-Arginine <=> L-Citrulline. L-Arginine + H2O <=> L-Citrulline + Ammonia (R00552, EC 3.5.3.6). Catalysed by arginine deiminase: arcA (SAB2510c).
- Prephenate <=> 3-(4-Hydroxyphenyl)pyruvate. Prephenate + NAD+ <=> 3-(4-Hydroxyphenyl)pyruvate + CO2 + NADH + H+ (R01728, EC 1.3.1.12). Catalysed by prephenate dehydrogenase: SAB1220c.
- Isocitrate <=> Oxalosuccinate. Isocitrate + NADP+ <=> Oxalosuccinate + NADPH + H+ (R01899, EC 1.1.1.42). Catalysed by isocitrate dehydrogenase: citC (SAB1553c).
- Oxalosuccinate <=> 2-Oxoglutarate. Oxalosuccinate <=> 2-Oxoglutarate + CO2 (R00268, EC 1.1.1.42). Catalysed by isocitrate dehydrogenase: citC.
- (S)-Malate <=> Oxaloacetate. (S)-Malate + Quinone <=> Oxaloacetate + Hydroquinone (R00361, EC 1.1.5.4). Catalysed by malate dehydrogenase (quinone): mqo (SAB2244c), mqo (SAB2480c).
- (S)-Malate <=> Fumarate. (S)-Malate <=> Fumarate + H2O (R01082, EC 4.2.1.2). Catalysed by fumarate hydratase, class II: citG (SAB1784c).
- D-Glucose 1-phosphate <=> alpha-D-Glucose 6-phosphate (R00959, EC 5.4.2.2). Catalysed by phosphoglucomutase: SAB2371.
- alpha-D-Glucose 6-phosphate <=> beta-D-Glucose 6-phosphate (R02739, EC 5.3.1.9). Catalysed by glucose-6-phosphate isomerase: SAB0830.
- beta-D-Glucose 6-phosphate <=> D-Glucono-1,5-lactone 6-phosphate. beta-D-Glucose 6-phosphate + NADP+ <=> D-Glucono-1,5-lactone 6-phosphate + NADPH + H+ (R02736, EC 1.1.1.363, 1.1.1.49). Catalysed by glucose-6-phosphate 1-dehydrogenase: SAB1366.
- D-Glucono-1,5-lactone 6-phosphate <=> 6-Phospho-D-gluconate. D-Glucono-1,5-lactone 6-phosphate + H2O <=> 6-Phospho-D-gluconate (R02035, EC 3.1.1.31). Catalysed by 6-phosphogluconolactonase: SAB1858c.
- 6-Phospho-D-gluconate <=> D-Ribulose 5-phosphate. 6-Phospho-D-gluconate + NADP+ <=> D-Ribulose 5-phosphate + CO2 + NADPH + H+ (R01528, EC 1.1.1.44). Catalysed by 6-phosphogluconate dehydrogenase: gnd (SAB1384c).
- 6-Phospho-D-gluconate <=> D-Ribulose 5-phosphate. 6-Phospho-D-gluconate + NAD+ <=> D-Ribulose 5-phosphate + CO2 + NADH + H+ (R10221, EC 1.1.1.343). Catalysed by 6-phosphogluconate dehydrogenase: gnd.
- beta-D-Glucose 6-phosphate <=> D-Glucono-1,5-lactone 6-phosphate. beta-D-Glucose 6-phosphate + NAD+ <=> D-Glucono-1,5-lactone 6-phosphate + NADH + H+ (R10907, EC 1.1.1.363). Catalysed by glucose-6-phosphate 1-dehydrogenase: SAB1366.
- alpha-D-Glucose 6-phosphate <=> beta-D-Fructose 6-phosphate (R02740, EC 5.3.1.9). Catalysed by glucose-6-phosphate isomerase: SAB0830.
- alpha-D-Glucose 6-phosphate <=> D-Fructose 6-phosphate (R13199, EC 5.3.1.9). Catalysed by glucose-6-phosphate isomerase: SAB0830.
- D-Glucose 1-phosphate <=> D-Glucose 6-phosphate (R08639, EC 5.4.2.2). Catalysed by phosphoglucomutase: SAB2371.
- D-Glucose 6-phosphate <=> D-Glucose. ATP + D-Glucose <=> ADP + D-Glucose 6-phosphate (R00299, EC 2.7.1.2). Catalysed by glucokinase: glkA (SAB1419c).
- D-Gluconic acid <=> 6-Phospho-D-gluconate. ATP + D-Gluconic acid <=> ADP + 6-Phospho-D-gluconate (R01737, EC 2.7.1.12). Catalysed by gluconokinase: gntK (SAB2378c).
- D-Glucose 6-phosphate <=> D-Fructose 6-phosphate (R00771, EC 5.3.1.9). Catalysed by glucose-6-phosphate isomerase: SAB0830.
- 1D-myo-Inositol 3-phosphate <=> myo-Inositol. 1D-myo-Inositol 3-phosphate + H2O <=> myo-Inositol + Orthophosphate (R01187, EC 3.1.3.25). Catalysed by myo-inositol-1(or 4)-monophosphatase: SAB0973, SAB2188c.
- L-Homoserine <=> O-Succinyl-L-homoserine. Succinyl-CoA + L-Homoserine <=> CoA + O-Succinyl-L-homoserine (R01777, EC 2.3.1.46). Catalysed by homoserine O-acetyltransferase/O-succinyltransferase: SAB0012.
- O-Succinyl-L-homoserine <=> Succinate + L-Cystathionine. O-Succinyl-L-homoserine + L-Cysteine <=> L-Cystathionine + Succinate (R03260, EC 2.5.1.48). Catalysed by cystathionine gamma-synthase: SAB0309c.
- Succinate <=> Succinyl-CoA. ATP + Succinate + CoA <=> ADP + Orthophosphate + Succinyl-CoA (R00405, EC 6.2.1.5). Catalysed by succinyl-CoA synthetase alpha subunit: SAB1110; succinyl-CoA synthetase beta subunit: SAB1109.
- Succinate <=> Fumarate. Quinone + Succinate <=> Hydroquinone + Fumarate (R02164, EC 1.3.5.1). Catalysed by succinate dehydrogenase flavoprotein subunit: sdhA (SAB1012); succinate dehydrogenase iron-sulfur subunit: sdhB (SAB1013); succinate dehydrogenase cytochrome b subunit: sdhC (SAB1011).
- L-Threonine <=> Glycine. L-Threonine <=> Glycine + Acetaldehyde (R00751, EC 4.1.2.48). Catalysed by threonine aldolase: SAB1178c.
- L-Threonine <=> 2-Oxobutanoate. L-Threonine <=> 2-Oxobutanoate + Ammonia (R00996, EC 4.3.1.19). Catalysed by threonine dehydratase: tdcB, ilvA.
- Penicillin <=> 6-Aminopenicillanate. Penicillin + H2O <=> Carboxylate + 6-Aminopenicillanate (R02170, EC 3.5.1.11). Catalysed by penicillin V amidase: SAB0214.
- Fe-coproporphyrin III <=> Coproporphyrin III. Fe-coproporphyrin III + 2 H+ <=> Coproporphyrin III + Fe2+ (R11329, EC 4.99.1.9). Catalysed by protoporphyrin/coproporphyrin ferrochelatase: hemH.
- Aminofructose 6-phosphate <=> Iminoerythrose 4-phosphate. Aminofructose 6-phosphate + D-Ribose 5-phosphate <=> Iminoerythrose 4-phosphate + Sedoheptulose 7-phosphate (R06590, EC 2.2.1.1). Catalysed by transketolase: SAB1200.
- 4,4'-Diaponeurosporene <=> 4,4'-Diaponeurosporenic acid. 4,4'-Diaponeurosporene + 3 Reduced acceptor + 3 Oxygen <=> 4,4'-Diaponeurosporenic acid + 3 Acceptor + 4 H2O (R07654). Catalysed by diapolycopene oxygenase: SAB2437c.
- 4,4'-Diaponeurosporene <=> 4,4'-Diapolycopene. 4,4'-Diaponeurosporene + FAD <=> 4,4'-Diapolycopene + FADH2 (R09746, EC 1.3.8.2). Catalysed by 4,4'-diapophytoene desaturase: crtN.
- 4,4'-Diapolycopene <=> 4,4'-Diapolycopenedial. 4,4'-Diapolycopene + 4 Reduced acceptor + 4 Oxygen <=> 4,4'-Diapolycopenedial + 4 Acceptor + 6 H2O (R09671, EC 1.14.99.44). Catalysed by diapolycopene oxygenase: SAB2437c.
- 4,4'-Diapolycopenedial <=> 4,4'-Diapolycopene-4,4'-dioate. 4,4'-Diapolycopenedial + 2 H2O + 2 Acceptor <=> 4,4'-Diapolycopene-4,4'-dioate + 2 Reduced acceptor (R11914, EC 1.2.99.10). Catalysed by 4,4'-diapolycopenoate synthase / 4,4'-diaponeurosporenal dehydrogenase: SAB1857.
- AMP <=> ADP. ATP + AMP <=> 2 ADP (R00127, EC 2.7.4.3). Catalysed by adenylate kinase: adk (SAB2101c).
- IMP <=> 1-(5'-Phosphoribosyl)-5-formamido-4-imidazolecarboxamide. IMP + H2O <=> 1-(5'-Phosphoribosyl)-5-formamido-4-imidazolecarboxamide (R01127, EC 3.5.4.10). Catalysed by phosphoribosylaminoimidazolecarboxamide formyltransferase / IMP cyclohydrolase: purH (SAB0940).
- IMP <=> Xanthosine 5'-phosphate. IMP + NAD+ + H2O <=> Xanthosine 5'-phosphate + NADH + H+ (R01130, EC 1.1.1.205). Catalysed by IMP dehydrogenase: guaB (SAB0340).
- Xanthosine 5'-phosphate <=> Xanthine. Xanthosine 5'-phosphate + Diphosphate <=> Xanthine + 5-Phospho-alpha-D-ribose 1-diphosphate (R02142, EC 2.4.2.22, 2.4.2.8). Catalysed by hypoxanthine phosphoribosyltransferase: hpt (SAB0459); xanthine phosphoribosyltransferase: xpt (SAB0338).
- Xanthosine <=> Xanthine. Xanthosine + Orthophosphate <=> Xanthine + alpha-D-Ribose 1-phosphate (R02297, EC 2.4.2.1). Catalysed by purine-nucleoside phosphorylase: deoD1 (SAB0075), deoD2 (SAB2022).
- L-Asparagine <=> L-Aspartate. L-Asparagine + H2O <=> L-Aspartate + Ammonia (R00485, EC 3.5.1.1). Catalysed by L-asparaginase: SAB1341.
- (S)-Lactate <=> Pyruvate. (S)-Lactate + NAD+ <=> Pyruvate + NADH + H+ (R00703, EC 1.1.1.27). Catalysed by L-lactate dehydrogenase: SAB0180, ldh (SAB2475c).
- Ethanol <=> Acetaldehyde. Ethanol + NAD+ <=> Acetaldehyde + NADH + H+ (R00754, EC 1.1.1.1). Catalysed by acetaldehyde dehydrogenase / alcohol dehydrogenase: SAB0089; alcohol dehydrogenase, propanol-preferring: adhA (SAB0557).
- 5-Phosphoribosylamine <=> 5-Phospho-alpha-D-ribose 1-diphosphate. 5-Phosphoribosylamine + Diphosphate + L-Glutamate <=> L-Glutamine + 5-Phospho-alpha-D-ribose 1-diphosphate + H2O (R01072, EC 2.4.2.14). Catalysed by amidophosphoribosyltransferase: purF (SAB0937).
- L-Leucine <=> 4-Methyl-2-oxopentanoate. L-Leucine + 2-Oxoglutarate <=> 4-Methyl-2-oxopentanoate + L-Glutamate (R01090, EC 2.6.1.42). Catalysed by branched-chain amino acid aminotransferase: SAB0505.
- alpha-D-Glucose <=> beta-D-Glucose (R01602, EC 5.1.3.3). Catalysed by aldose 1-epimerase: SAB2215c.
- beta-D-Glucose <=> beta-D-Glucose 6-phosphate. ATP + beta-D-Glucose <=> ADP + beta-D-Glucose 6-phosphate (R01600, EC 2.7.1.2). Catalysed by glucokinase: glkA.
- Apo-[acyl-carrier protein] <=> Acyl-carrier protein. CoA + Apo-[acyl-carrier protein] <=> Adenosine 3',5'-bisphosphate + Acyl-carrier protein (R01625, EC 2.7.8.7). Catalysed by holo-[acyl-carrier protein] synthase: acpS (SAB1956c).
- alpha-D-Glucose <=> alpha-D-Glucose 6-phosphate. ATP + alpha-D-Glucose <=> ADP + alpha-D-Glucose 6-phosphate (R01786, EC 2.7.1.2). Catalysed by glucokinase: glkA.
- (R,R)-Butane-2,3-diol <=> (R)-Acetoin. (R,R)-Butane-2,3-diol + NAD+ <=> (R)-Acetoin + NADH + H+ (R02946, EC 1.1.1.4). Catalysed by meso-butanediol dehydrogenase / (S,S)-butanediol dehydrogenase / diacetyl reductase: SAB0066.
- Links (S)-2-Methylbutanoyl-CoA and CoA. (S)-2-Methylbutanoyl-CoA + Enzyme N6-(dihydrolipoyl)lysine <=> CoA + [Dihydrolipoyllysine-residue (2-methylpropanoyl)transferase] S-(2-methylbutanoyl)dihydrolipoyllysine (R03174, EC 2.3.1.168). Catalysed by 2-oxoisovalerate dehydrogenase E2 component (dihydrolipoyl transacylase): SAB1388c.
- (S,S)-Butane-2,3-diol <=> (S)-Acetoin. (S,S)-Butane-2,3-diol + NAD+ <=> (S)-Acetoin + NADH + H+ (R03707, EC 1.1.1.76). Catalysed by meso-butanediol dehydrogenase / (S,S)-butanediol dehydrogenase / diacetyl reductase: SAB0066; meso-butanediol dehydrogenase / (S,S)-butanediol dehydrogenase / diacetyl reductase: SAB2355c.
- 5-Phosphoribosylamine <=> 5'-Phosphoribosylglycinamide. ATP + 5-Phosphoribosylamine + Glycine <=> ADP + Orthophosphate + 5'-Phosphoribosylglycinamide (R04144, EC 6.3.4.13). Catalysed by phosphoribosylamine---glycine ligase: purD (SAB0941).
- 5'-Phosphoribosylglycinamide <=> 5'-Phosphoribosyl-N-formylglycinamide. 10-Formyltetrahydrofolate + 5'-Phosphoribosylglycinamide <=> Tetrahydrofolate + 5'-Phosphoribosyl-N-formylglycinamide (R04325, EC 2.1.2.2). Catalysed by phosphoribosylglycinamide formyltransferase 1: purN (SAB0939).
- 5'-Phosphoribosyl-N-formylglycinamide <=> 2-(Formamido)-N1-(5'-phosphoribosyl)acetamidine. ATP + 5'-Phosphoribosyl-N-formylglycinamide + L-Glutamine + H2O <=> ADP + Orthophosphate + 2-(Formamido)-N1-(5'-phosphoribosyl)acetamidine + L-Glutamate (R04463, EC 6.3.5.3). Catalysed by phosphoribosylformylglycinamidine synthase subunit PurS: SAB0934; phosphoribosylformylglycinamidine synthase subunit PurQ / glutaminase: purQ; phosphoribosylformylglycinamidine synthase subunit PurL: purL (SAB0936).
- 2-(Formamido)-N1-(5'-phosphoribosyl)acetamidine <=> Aminoimidazole ribotide. ATP + 2-(Formamido)-N1-(5'-phosphoribosyl)acetamidine <=> ADP + Orthophosphate + Aminoimidazole ribotide (R04208, EC 6.3.3.1). Catalysed by phosphoribosylformylglycinamidine cyclo-ligase: purM (SAB0938).
- Aminoimidazole ribotide <=> 5-Carboxyamino-1-(5-phospho-D-ribosyl)imidazole. ATP + Aminoimidazole ribotide + HCO3- <=> ADP + Orthophosphate + 5-Carboxyamino-1-(5-phospho-D-ribosyl)imidazole (R07404, EC 6.3.4.18). Catalysed by 5-(carboxyamino)imidazole ribonucleotide synthase: purK (SAB0932).
- 5-Carboxyamino-1-(5-phospho-D-ribosyl)imidazole <=> 1-(5-Phospho-D-ribosyl)-5-amino-4-imidazolecarboxylate (R07405, EC 5.4.99.18). Catalysed by 5-(carboxyamino)imidazole ribonucleotide mutase: purE (SAB0931).
- 1-(5-Phospho-D-ribosyl)-5-amino-4-imidazolecarboxylate <=> 1-(5'-Phosphoribosyl)-5-amino-4-(N-succinocarboxamide)-imidazole. ATP + 1-(5-Phospho-D-ribosyl)-5-amino-4-imidazolecarboxylate + L-Aspartate <=> ADP + Orthophosphate + 1-(5'-Phosphoribosyl)-5-amino-4-(N-succinocarboxamide)-imidazole (R04591, EC 6.3.2.6). Catalysed by phosphoribosylaminoimidazole-succinocarboxamide synthase: purC (SAB0933).
- 1-(5'-Phosphoribosyl)-5-amino-4-(N-succinocarboxamide)-imidazole <=> 1-(5'-Phosphoribosyl)-5-amino-4-imidazolecarboxamide. 1-(5'-Phosphoribosyl)-5-amino-4-(N-succinocarboxamide)-imidazole <=> Fumarate + 1-(5'-Phosphoribosyl)-5-amino-4-imidazolecarboxamide (R04559, EC 4.3.2.2). Catalysed by adenylosuccinate lyase: purB (SAB1843c).
- 1-(5'-Phosphoribosyl)-5-amino-4-imidazolecarboxamide <=> 1-(5'-Phosphoribosyl)-5-formamido-4-imidazolecarboxamide. 10-Formyltetrahydrofolate + 1-(5'-Phosphoribosyl)-5-amino-4-imidazolecarboxamide <=> Tetrahydrofolate + 1-(5'-Phosphoribosyl)-5-formamido-4-imidazolecarboxamide (R04560, EC 2.1.2.3). Catalysed by phosphoribosylaminoimidazolecarboxamide formyltransferase / IMP cyclohydrolase: purH.
- N6-Acetyl-LL-2,6-diaminoheptanedioate <=> N-Acetyl-L-2-amino-6-oxopimelate. N6-Acetyl-LL-2,6-diaminoheptanedioate + 2-Oxoglutarate <=> N-Acetyl-L-2-amino-6-oxopimelate + L-Glutamate (R04467, EC 2.6.1.-). Catalysed by aminotransferase: SAB0917c.
- 2-Octaprenyl-6-methoxy-1,4-benzoquinone <=> 2-Octaprenyl-3-methyl-6-methoxy-1,4-benzoquinone. 2-Octaprenyl-6-methoxy-1,4-benzoquinone + S-Adenosyl-L-methionine <=> 2-Octaprenyl-3-methyl-6-methoxy-1,4-benzoquinone + S-Adenosyl-L-homocysteine (R04990). Catalysed by demethylmenaquinone methyltransferase / 2-methoxy-6-polyprenyl-1,4-benzoquinol methylase: SAB1333c.
- meso-2,3-Butanediol <=> (R)-Acetoin. meso-2,3-Butanediol + NAD+ <=> (R)-Acetoin + NADH + H+ (R10505, EC 1.1.1.-). Catalysed by meso-butanediol dehydrogenase / (S,S)-butanediol dehydrogenase / diacetyl reductase: SAB0066; meso-butanediol dehydrogenase / (S,S)-butanediol dehydrogenase / diacetyl reductase: SAB2355c.
- UDP-glucose <=> D-Glucose 1-phosphate. UTP + D-Glucose 1-phosphate <=> Diphosphate + UDP-glucose (R00289, EC 2.7.7.9). Catalysed by UTP--glucose-1-phosphate uridylyltransferase: gtaB (SAB2374c).
- D-Fructose <=> D-Fructose 6-phosphate. ATP + D-Fructose <=> ADP + D-Fructose 6-phosphate (R00760, EC 2.7.1.4). Catalysed by fructokinase: SAB1924c.
- Sucrose <=> D-Fructose. Sucrose + H2O <=> D-Fructose + D-Glucose (R00801, EC 3.2.1.20, 3.2.1.26). Catalysed by alpha-glucosidase: malA (SAB1368c); beta-fructofuranosidase: scrB (SAB1925c).
- (S)-3-Methyl-2-oxopentanoic acid + Enzyme N6-(lipoyl)lysine <=> [Dihydrolipoyllysine-residue (2-methylpropanoyl)transferase] S-(2-methylbutanoyl)dihydrolipoyllysine + CO2 (R04225, EC 1.2.4.4). Catalysed by 2-oxoisovalerate dehydrogenase E1 component subunit alpha: SAB1390c; 2-oxoisovalerate dehydrogenase E1 component subunit beta: SAB1389c.
- Enzyme N6-(dihydrolipoyl)lysine + NAD+ <=> Enzyme N6-(lipoyl)lysine + NADH + H+ (R07618, EC 1.8.1.4). Catalysed by dihydrolipoyl dehydrogenase: pdhD, SAB1391c.
- Sinigrin-6-phosphate + H2O <=> Allyl isothiocyanate + Sulfate + D-Glucose 6-phosphate (R13792, EC 3.2.1.86). Catalysed by 6-phospho-beta-glucosidase: bglA (SAB0205).

Other genes on the map
- SAB1851: probable nitric oxide synthase [K00491; EC 1.14.14.47]
- SAB1093: fatty acid/phospholipid synthesis protein [K03621; EC 2.3.1.274]
- SAB1706c: phage-related cell wall hydrolase [K23989; EC 3.2.1.96]

Modules complete in this genome
- Valine/isoleucine biosynthesis, pyruvate => valine / 2-oxobutanoate => isoleucine (M00019)
- Cysteine biosynthesis, serine => cysteine (M00021)
- Shikimate pathway, phosphoenolpyruvate + erythrose-4P => chorismate (M00022)
- Tryptophan biosynthesis, chorismate => tryptophan (M00023)
- Riboflavin biosynthesis, plants and bacteria, GTP => riboflavin/FMN/FAD (M00125)
- C10-C20 isoprenoid biosynthesis, bacteria (M00364)
- Menaquinone biosynthesis, chorismate (+ polyprenyl-PP) => menaquinol (M00116)
- Pantothenate biosynthesis, valine/L-aspartate => pantothenate (M00119)
- Threonine biosynthesis, aspartate => homoserine => threonine (M00018)
- Leucine biosynthesis, 2-oxoisovalerate => 2-oxoisocaproate (M00432)
- Staphyloferrin B biosynthesis, L-serine => staphyloferrin B (M00875)
- Staphyloferrin A biosynthesis, L-ornithine => staphyloferrin A (M00876)
- Staphyloxanthin biosynthesis, bacteria, farnesyl-PP => staphyloxanthin (M01038)
